Histidine metabolism in Yarrowia lipolytica
Subsystem of v4.1.2 (Halion1/dFBA-Y.lipo), a genome-scale metabolic model of Yarrowia lipolytica. It holds 20 reactions and 11 genes.

- H2O + NAD + 3-aminopropanal → beta-alanine + 2 H+ + NADH in the cytoplasm. aldehyde dehydrogenase (3-aminopropanal, NAD) (EC 1.2.1.3), encoded by YALI0C03025g or YALI0D07942g or YALI0E00264g or YALI0F04444g. PMID 12586697. Reaction included due to bidirectional BLAST with S. cerevisiae gene, added by getModelFromHomology
- acetaldehyde + H2O + NADP(+) → acetate + 2 H+ + NADPH in the cytoplasm. aldehyde dehydrogenase (acetaldehyde, NADP) (EC 1.2.1.4), encoded by YALI0C03025g or YALI0D07942g or YALI0E00264g or YALI0F04444g. PMID 15256563. Reaction included due to orthology with S. cerevisiae gene, added by getModelFromHomology
- acetaldehyde + H2O + NAD → acetate + 2 H+ + NADH in the mitochondrion. aldehyde dehydrogenase (acetylaldehyde, NAD) (EC 1.2.1.5), encoded by YALI0C03025g or YALI0D07942g or YALI0E00264g or YALI0F04444g. PMID 15256563. Reaction included due to orthology with S. cerevisiae gene, added by getModelFromHomology
- acetaldehyde + H2O + NADP(+) → acetate + 2 H+ + NADPH in the mitochondrion. aldehyde dehydrogenase (acetylaldehyde, NADP) (EC 1.2.1.5), encoded by YALI0C03025g or YALI0D07942g or YALI0E00264g or YALI0F04444g. PMID 15256563. Reaction included due to orthology with S. cerevisiae gene, added by getModelFromHomology
- H2O + indol-3-ylacetaldehyde + NAD → 2 H+ + indole-3-acetate + NADH in the mitochondrion. aldehyde dehydrogenase (indole-3-acetaldehyde, NAD) (EC 1.2.1.5), encoded by YALI0C03025g or YALI0D07942g or YALI0E00264g or YALI0F04444g. Reaction included due to orthology with S. cerevisiae gene, added by getModelFromHomology
- H2O + indol-3-ylacetaldehyde + NADP(+) → 2 H+ + indole-3-acetate + NADPH in the cytoplasm. aldehyde dehydrogenase (indole-3-acetaldehyde, NADP) (EC 1.2.1.4), encoded by YALI0C03025g or YALI0D07942g or YALI0E00264g or YALI0F04444g. Reaction included due to orthology with S. cerevisiae gene, added by getModelFromHomology
- H2O + indol-3-ylacetaldehyde + NADP(+) → 2 H+ + indole-3-acetate + NADPH in the mitochondrion. aldehyde dehydrogenase (indole-3-acetaldehyde, NADP) (EC 1.2.1.5), encoded by YALI0C03025g or YALI0D07942g or YALI0E00264g or YALI0F04444g. PMID 9675847. Reaction included due to orthology with S. cerevisiae gene, added by getModelFromHomology
- H2O + NAD + phenylacetaldehyde → 2 H+ + NADH + phenylacetic acid in the cytoplasm. aldehyde dehydrogenase (phenylacetaldehyde, NAD) (EC 1.2.1.3), encoded by YALI0C03025g or YALI0D07942g or YALI0E00264g or YALI0F04444g. PMID 8801420. Reaction included due to bidirectional BLAST with S. cerevisiae gene, added by getModelFromHomology
- 4-aminobutanal + H2O + NAD → gamma-aminobutyrate + 2 H+ + NADH in the mitochondrion. Aminobutyraldehyde dehydrogenase (EC 1.2.1.5), encoded by YALI0C03025g or YALI0D07942g or YALI0E00264g or YALI0F04444g.
- ATP + PRPP → diphosphate + 5-phosphoribosyl-ATP in the cytoplasm. ATP phosphoribosyltransferase (EC 2.4.2.17), encoded by YALI0C05170g. Reaction included due to bidirectional BLAST with S. cerevisiae gene, added by getModelFromHomology
- H2O + 5-phosphoribosyl-ATP → diphosphate + H+ + 1-(5-phosphoribosyl)-5'-AMP in the cytoplasm. phosphoribosyl-ATP pyrophosphatase (EC 1.1.1.23, 3.5.4.19, 3.6.1.31), encoded by YALI0A15950g. Reaction included due to bidirectional BLAST with S. cerevisiae gene, added by getModelFromHomology
- H2O + 1-(5-phosphoribosyl)-5'-AMP → 1-(5-phospho-D-ribosyl)-5-[(5-phospho-D-ribosylamino)methylideneamino]imidazole-4-carboxamide in the cytoplasm. phosphoribosyl-AMP cyclohydrolase (EC 1.1.1.23, 3.5.4.19, 3.6.1.31), encoded by YALI0A15950g. PMID 7049842. Reaction included due to bidirectional BLAST with S. cerevisiae gene, added by getModelFromHomology
- 1-(5-phospho-D-ribosyl)-5-[(5-phospho-D-ribosylamino)methylideneamino]imidazole-4-carboxamide → 5-[(5-phospho-1-deoxy-D-ribulos-1-ylamino)methylideneamino]-1-(5-phospho-D-ribosyl)imidazole-4-carboxamide in the cytoplasm. 1-(5-phosphoribosyl)-5-[(5-phosphoribosylamino)methylideneamino)imidazole-4-carboxamide isomerase (EC 5.3.1.16), encoded by YALI0F05192g. Reaction included due to orthology and bidirectional BLAST with S. cerevisiae gene, added by getModelFromHomology
- 5-[(5-phospho-1-deoxy-D-ribulos-1-ylamino)methylideneamino]-1-(5-phospho-D-ribosyl)imidazole-4-carboxamide + L-glutamine → AICAR + D-erythro-1-(imidazol-4-yl)glycerol 3-phosphate + H+ + L-glutamate in the cytoplasm. Imidazole-glycerol-3-phosphate synthase (EC 2.4.2.-, 4.1.3.-), encoded by YALI0C07128g. Reaction included due to orthology and bidirectional BLAST with S. cerevisiae gene, added by getModelFromHomology
- D-erythro-1-(imidazol-4-yl)glycerol 3-phosphate → 3-(imidazol-4-yl)-2-oxopropyl dihydrogen phosphate + H2O in the cytoplasm. imidazoleglycerol-phosphate dehydratase (EC 4.2.1.19), encoded by YALI0E33957g. Reaction included due to orthology and bidirectional BLAST with S. cerevisiae gene, added by getModelFromHomology
- 3-(imidazol-4-yl)-2-oxopropyl dihydrogen phosphate + L-glutamate → 2-oxoglutarate + L-histidinol phosphate in the cytoplasm. histidinol-phosphate transaminase (EC 2.6.1.9), encoded by YALI0E01254g. Reaction included due to orthology and bidirectional BLAST with S. cerevisiae gene, added by getModelFromHomology
- H2O + L-histidinol phosphate → phosphate + L-histidinol in the cytoplasm. histidinol-phosphatase (EC 3.1.3.15), encoded by YALI0E05049g. Identified by MENECO to produce biomass components
- H2O + 2 NAD + L-histidinol → 3 H+ + L-histidine + 2 NADH in the cytoplasm. histidinol dehydrogenase (EC 1.1.1.23, 3.5.4.19, 3.6.1.31), encoded by YALI0A15950g. Reaction included due to bidirectional BLAST with S. cerevisiae gene, added by getModelFromHomology
- acetaldehyde + H2O + NAD → acetate + H+ + NADH in the cytoplasm. acetaldehyde dehydrogenase (EC 1.2.1.3), encoded by YALI0C03025g or YALI0D07942g or YALI0E00264g or YALI0F04444g. Reaction included due to bidirectional BLAST with S. cerevisiae gene, added by getModelFromHomology
- raffinose → D-fructose + melibiose in the extracellular. raffinose invertase (EC 5.3.1.16), encoded by YALI0F05192g. PMID 4967422. Reaction included due to orthology and bidirectional BLAST with S. cerevisiae gene, added by getModelFromHomology